Vitamin B6 metabolism in Salmonella enterica subsp enterica serovar Agona str 17 H 06
Subsystem of AGORA2 Salmonella enterica subsp enterica serovar Agona str 17 H 06, a genome-scale metabolic model of Salmonella enterica subsp enterica serovar Agona str 17 H 06, version 2.01. It holds 15 reactions and 22 genes.

- D-Erythrose 4-phosphate + H2O + NAD+ ⇌ 4-Phospho-D-erythronate + 2 H+ + NADH in the cytosol. Erythrose 4-phosphate dehydrogenase (EC 1.2.1.72), encoded by (SA17_RS20265 or SA17_RS22655) or (SA17_RS08280 or WP_000218338.1).
- 4-Phospho-D-erythronate + NAD+ ⇌ H+ + NADH + 2-Oxo-3-hydroxy-4-phosphobutanoate in the cytosol. Erythronate 4-phosphate (4per) dehydrogenase (EC 1.1.1.290), encoded by 1265613.3.1570_3.peg.
- L-glutamate + 2-Oxo-3-hydroxy-4-phosphobutanoate ⇌ 2-Oxoglutarate + O-Phospho-4-hydroxy-L-threonine in the cytosol. O-Phospho-4-hydroxy-L-threonine:2-oxoglutarate aminotransferase (EC 2.6.1.52), encoded by 1265613.3.3127.peg.
- H2O + O-Phospho-4-hydroxy-L-threonine → 4-Hydroxy-L-threonine + phosphate in the cytosol. 4-Hydroxy-L-threonine synthase (EC 4.2.3.1), encoded by WP_000781110.1 or SA17_RS24355.
- NAD+ + O-Phospho-4-hydroxy-L-threonine ⇌ 2-Amino-3-oxo-4-phosphonooxybutyrate + H+ + NADH in the cytosol. NAD-dependent threonine 4-phosphate dehydrogenase (EC 1.1.1.262), encoded by 1265613.3.435_6.peg.
- 2-Amino-3-oxo-4-phosphonooxybutyrate + H+ → 3-Amino-2-oxopropyl phosphate + CO2 in the cytosol. 4-hydroxythreonine-4-phosphate dehydrogenase (EC 1.1.1.262), encoded by WP_000448751.1 or SA17_RS26285 or SA17_RS08955.
- 3-Amino-2-oxopropyl phosphate + 1-deoxy-D-xylulose 5-phosphate → 2 H2O + H+ + Pyridoxine 5-phosphate + phosphate in the cytosol. pyridoxine 5-phosphate synthase (EC 2.6.99.2), encoded by 1265613.3.4019.peg.
- O2 + Pyridoxine 5-phosphate → Hydrogen peroxide + Pyridoxal 5-phosphate in the cytosol. Pyridoxine 5-Phosphate Oxidase (EC 1.4.3.5), encoded by 1265613.3.630.peg.
- H2O + Pyridoxal 5-phosphate → phosphate + Pyridoxal in the cytosol. Pyridoxal 5-Phosphate Phosphatase (EC 3.1.3.74), encoded by 1265613.3.3522_16.peg.
- ATP + Pyridoxal → ADP + H+ + Pyridoxal 5-phosphate in the cytosol. Pyridoxal Kinase (EC 2.7.1.35), encoded by 1265613.3.1391_11.peg or 1265613.3.632_11.peg.
- NAD+ + Pyridoxine 5-phosphate → H+ + NADH + Pyridoxal 5-phosphate in the cytosol. pyridoxine 5-phosphate oxidase (anaerboic (EC 1.4.3.5), no gene assigned.
- NAD+ + O-Phospho-4-hydroxy-L-threonine ⇌ 3-Amino-2-oxopropyl phosphate + CO2 + NADH in the cytosol. 4-(phosphonooxy)threonine:NAD oxidoreductase, encoded by WP_000448751.1 or SA17_RS08955 or SA17_RS26285.
- ATP + Pyridoxamine → ADP + H+ + Pyridoxamine 5-phosphate in the cytosol. Pyridoxamine Kinase (EC 2.7.1.35), encoded by (SA17_RS13270 or SA17_RS09840) or (SA17_RS24350 or WP_000241685.1).
- H2O + O2 + Pyridoxamine 5-phosphate → Hydrogen peroxide + Ammonium + Pyridoxal 5-phosphate in the cytosol. Pyridoxamine 5-Phosphate Oxidase (EC 1.4.3.5), encoded by SA17_RS09830.
- ATP + Pyridoxine → ADP + H+ + Pyridoxine 5-phosphate in the cytosol. Pyridoxine Kinase (EC 2.7.1.35), encoded by (SA17_RS13270 or SA17_RS09840) or (WP_000241685.1 or SA17_RS24350).